Path2Models BMID000000142013: Xylene degradation
Organism: Campylobacter jejuni subsp. jejuni serotype O:23/36 (strain 81-176)
1 reaction and 2 genes.
The model assigns no subsystems; reactions are grouped by the KEGG pathway of their KEGG reaction, so a group may be only a fragment of its pathway. Arrows are two-way because the pipeline did not curate directions.

- 2-Hydroxy-5-methyl-cis,cis-muconate ⇌ 5-methyl-2-oxo-3-hexene-1,6-dioate in the intracellular. 2-Hydroxy-5-methyl-cis,cis-muconate 2-Oxo-5-methyl-cis-muconate isomerase (EC 5.3.2.-), encoded by CJJ81176_0297 or CJJ81176_1271. KEGG R05389.